formaldehyde oxidation I in an organism or community that the file does not name
Subsystem of output_orthofinder_from_ec042 (PaulineGHG/aucomana), a genome-scale metabolic model of an organism or community that the file does not name. It holds 3 reactions and 3 genes.

1. glucose 6-phosphate 1-dehydrogenase
   D-glucopyranose 6-phosphate + NADP+ -> 6-phospho D-glucono-1,5-lactone + NADPH + H+  (cytosol)
   Genes: SF1862

2. 6-phosphogluconolactonase
   6-phospho D-glucono-1,5-lactone + H2O -> H+ + D-gluconate 6-phosphate  (cytosol)
   Genes: SF0888

3. glucose-6-phosphate isomerase
   D-glucopyranose 6-phosphate <-> β-D-fructofuranose 6-phosphate  (cytosol)
   Genes: SF4180